Cardiolipin Biosynthesis CL(18:2(9Z,12Z)/16:1(9Z)/18:0/16:1(9Z)) (SMP0217061)

Organism: Homo sapiens
Category: Metabolic

Description:
Cardiolipin (CL) is an important component of the inner mitochondrial membrane where it constitutes about 20% of the total lipid composition. It is essential for the optimal function of numerous enzymes that are involved in mitochondrial energy metabolism (Wikipedia). Cardiolipin biosynthesis occurs mainly in the mitochondria, but there also exists an alternative synthesis route for CDP-diacylglycerol that takes place in the endoplasmic reticulum. This second route may supplement this pathway. All membrane-localized enzymes are coloured dark green in the image. First, dihydroxyacetone phosphate (or glycerone phosphate) from glycolysis is used by the cytosolic enzyme glycerol-3-phosphate dehydrogenase [NAD(+)] to synthesize sn-glycerol 3-phosphate. Second, the mitochondrial outer membrane enzyme glycerol-3-phosphate acyltransferase esterifies an acyl-group to the sn-1 position of sn-glycerol 3-phosphate to form 1-acyl-sn-glycerol 3-phosphate (lysophosphatidic acid or LPA). Third, the enzyme 1-acyl-sn-glycerol-3-phosphate acyltransferase converts LPA into phosphatidic acid (PA or 1,2-diacyl-sn-glycerol 3-phosphate) by esterifying an acyl-group to the sn-2 position of the glycerol backbone. PA is then transferred to the inner mitochondrial membrane to continue cardiolipin synthesis. Fourth, magnesium-dependent phosphatidate cytidylyltransferase catalyzes the conversion of PA into CDP-diacylglycerol. Fifth, CDP-diacylglycerol--glycerol-3-phosphate 3-phosphatidyltransferase synthesizes phosphatidylglycerophosphate (PGP). Sixth, phosphatidylglycerophosphatase and protein-tyrosine phosphatase dephosphorylates PGP to form phosphatidylglycerol (PG). Last, cardiolipin synthase catalyzes the synthesis of cardiolipin by transferring a phosphatidyl group from a second CDP-diacylglycerol to PG. It requires a divalent metal cation cofactor.

References:
PMID 16678169, PMID 21173190, PMID 22409430, PMID 18238778, PMID 24549054, PMID 7772607, PMID 14702039, PMID 17974005